Tyrosine metabolism in Helicobacter pylori R037c
Subsystem of AGORA2 Helicobacter pylori R037c, a genome-scale metabolic model of Helicobacter pylori R037c, version 2.01. It holds 5 reactions and 5 genes.
Reactions are grouped by the subsystem they have in other AGORA2 strains.

1. 3, 4-Dihydroxyphenylethyleneglycol:NAD+ Oxidoreductase, EC 1.1.1.1
   3,4-Dihydroxymandelaldehyde + H+ + NADH <-> 3,4-Dihydroxyphenylethyleneglycol + NAD+  (cytoplasm)
   Genes: OUK_RS08615

2. Arogenate dehydrogenase (NAD+), EC 1.3.1.43
   L-Arogenate + NAD+ <-> CO2 + NADH + L-tyrosine  (cytoplasm)
   Genes: 1145114.3.1626_24.peg

3. Tyrosine Transaminase, EC 2.6.1.1, 2.6.1.5, 2.6.1.57, 2.6.1.9
   2-Oxoglutarate + L-tyrosine <-> 3-(4-hydroxyphenyl)pyruvate + L-glutamate  (cytoplasm)
   Genes: 1145114.3.921_21.peg

4. prephenate dehydrogenase, EC 1.3.1.12
   NAD+ + Prephenate -> 3-(4-hydroxyphenyl)pyruvate + CO2 + NADH  (cytoplasm)
   Genes: 1145114.3.1626_24.peg

5. PrephenateNADP+ oxidoreductase(decarboxylating), EC 1.3.1.13
   NADP+ + Prephenate -> 3-(4-hydroxyphenyl)pyruvate + CO2 + NADPH  (cytoplasm)
   Genes: OUK_RS10030 or WP_000643544.1

Genes: OUK_RS08615, 1145114.3.1626_24.peg, OUK_RS10030, WP_000643544.1, 1145114.3.921_21.peg